A KEGG organism pathway
Organism: Anopheles nili (Eukaryotes > Animals > Insects > Diptera)
Projected from a reference pathway through KEGG orthologs, so not all of it need apply to this organism.
Only part of this genome's gene assignments is listed here. (part 4 of 5)

Further reactions
L-Cysteine + [Enzyme]-cysteine <=> [Enzyme]-S-sulfanylcysteine. [Enzyme]-cysteine + L-Cysteine <=> [Enzyme]-S-sulfanylcysteine + L-Alanine (R07460, EC 2.8.1.7). Catalysed by cysteine desulfurase: Nfs1 (128726649).
3-Sulfino-L-alanine <=> Hypotaurine. 3-Sulfino-L-alanine <=> Hypotaurine + CO2 (R02466, EC 4.1.1.15). Catalysed by glutamate decarboxylase: Gad1.
Taurine <=> L-Cysteate. L-Cysteate <=> Taurine + CO2 (R01682, EC 4.1.1.15). Catalysed by glutamate decarboxylase: Gad1.
Mercaptopyruvate <=> L-Cysteine. L-Cysteine + 2-Oxoglutarate <=> Mercaptopyruvate + Glutamate (R00896, EC 2.6.1.1). Catalysed by aspartate aminotransferase, mitochondrial: Got2.
Phosphoenolpyruvate <=> Pyruvate. Nucleoside triphosphate + Pyruvate <=> NDP + Phosphoenolpyruvate (R02320, EC 2.7.1.40). Catalysed by pyruvate kinase: 128721390.
2-Oxoglutarate <=> Succinyl-CoA. 2-Oxoglutarate + CoA + NAD+ <=> Succinyl-CoA + CO2 + NADH + H+ (R08549, EC 1.2.1.105). Catalysed by 2-oxoglutarate dehydrogenase E1 component: 128726866; dihydrolipoyl dehydrogenase: 128720241; 2-oxoglutarate dehydrogenase E2 component (dihydrolipoamide succinyltransferase): 128721160.
D-Glutamate <=> D-Glutamine. D-Glutamine + H2O <=> D-Glutamate + Ammonia (R01579, EC 3.5.1.2). Catalysed by glutaminase: GLS.
2-Methylpropanoyl-CoA <=> 2-Methylprop-2-enoyl-CoA. 2-Methylpropanoyl-CoA + Acceptor <=> 2-Methylprop-2-enoyl-CoA + Reduced acceptor (R02661, EC 1.3.8.5, 1.3.8.7). Catalysed by acyl-CoA dehydrogenase: Mcad; short-chain 2-methylacyl-CoA dehydrogenase: 128727491.
2-Methylprop-2-enoyl-CoA <=> (S)-3-Hydroxyisobutyryl-CoA. 2-Methylprop-2-enoyl-CoA + H2O <=> (S)-3-Hydroxyisobutyryl-CoA (R04224, EC 4.2.1.17). Catalysed by enoyl-CoA hydratase: Echs1; enoyl-CoA hydratase / long-chain 3-hydroxyacyl-CoA dehydrogenase: Mtpalpha.
(S)-3-Hydroxyisobutyryl-CoA <=> (S)-3-Hydroxyisobutyrate. (S)-3-Hydroxyisobutyryl-CoA + H2O <=> CoA + (S)-3-Hydroxyisobutyrate (R05064, EC 3.1.2.4). Catalysed by 3-hydroxyisobutyryl-CoA hydrolase: Hibch.
(S)-Methylmalonate semialdehyde <=> Propanoyl-CoA. (S)-Methylmalonate semialdehyde + CoA + NAD+ <=> Propanoyl-CoA + CO2 + NADH + H+ (R00935, EC 1.2.1.27). Catalysed by malonate-semialdehyde dehydrogenase (acetylating) / methylmalonate-semialdehyde dehydrogenase: 128721459.
(S)-Methylmalonate semialdehyde <=> Methylmalonate. (S)-Methylmalonate semialdehyde + NAD+ + H2O <=> Methylmalonate + NADH + H+ (R03869, EC 1.2.1.3). Catalysed by aldehyde dehydrogenase (NAD+): Aldh; aldehyde dehydrogenase family 7 member A1: Aldh7A1.
(S)-Methylmalonate semialdehyde <=> L-3-Aminoisobutanoate. L-3-Aminoisobutanoate + 2-Oxoglutarate <=> (S)-Methylmalonate semialdehyde + L-Glutamate (R04188, EC 2.6.1.22). Catalysed by 4-aminobutyrate aminotransferase / (S)-3-amino-2-methylpropionate transaminase: Gabat.
(9Z,12Z,15Z)-Octadecatrienoic acid <=> Phosphatidylcholine. Phosphatidylcholine + H2O <=> 1-Acyl-sn-glycero-3-phosphocholine + (9Z,12Z,15Z)-Octadecatrienoic acid (R07859, EC 3.1.1.4). Catalysed by calcium-independent phospholipase A2: iPLA2-VIA (128724421).
Phosphatidylcholine <=> Phosphatidate. Phosphatidylcholine + H2O <=> Phosphatidate + Choline (R01310, EC 3.1.4.4). Catalysed by phospholipase D1/2: Pld (128721839); phospholipase D3/4: 128729060.
Phosphatidylcholine <=> Phosphatidylserine. Phosphatidylcholine + L-Serine <=> Phosphatidylserine + Choline (R07377). Catalysed by phosphatidylserine synthase 1: l(3)77CDf (128730539).
L-Phenylalanine <=> Phenethylamine. L-Phenylalanine <=> Phenethylamine + CO2 (R00699, EC 4.1.1.28). Catalysed by aromatic-L-amino-acid/L-tryptophan decarboxylase: 128727790.
L-Tyrosine + 3,4-Dihydroxy-L-phenylalanine <=> Dopaquinone. 3,4-Dihydroxy-L-phenylalanine + L-Tyrosine + Oxygen <=> Dopaquinone + 3,4-Dihydroxy-L-phenylalanine + H2O (R02078, EC 1.14.18.1). Catalysed by tyrosinase: 128730278.
Caffeate <=> Caffeoyl-CoA. ATP + Caffeate + CoA <=> AMP + Diphosphate + Caffeoyl-CoA (R01943, EC 6.2.1.12). Catalysed by 4-coumarate--CoA ligase: pdgy.
Ferulate <=> Feruloyl-CoA. ATP + Ferulate + CoA <=> AMP + Diphosphate + Feruloyl-CoA (R02194, EC 6.2.1.12). Catalysed by 4-coumarate--CoA ligase: pdgy.
Sinapate <=> Sinapoyl-CoA. ATP + Sinapate + CoA <=> AMP + Diphosphate + Sinapoyl-CoA (R02221, EC 6.2.1.12). Catalysed by 4-coumarate--CoA ligase: pdgy.
5-Hydroxyferulic acid <=> 5-Hydroxyferuloyl-CoA. 5-Hydroxyferulic acid + CoA + ATP <=> 5-Hydroxyferuloyl-CoA + AMP + Diphosphate (R06583, EC 6.2.1.12). Catalysed by 4-coumarate--CoA ligase: pdgy.
4-Coumaryl alcohol <=> p-Hydroxyphenyl lignin (R04007, EC 1.11.1.7). Catalysed by peroxiredoxin 6: Prx6a (128727678).
Coniferyl alcohol <=> Guaiacyl lignin (R02596, EC 1.11.1.7). Catalysed by peroxiredoxin 6: Prx6a.
Sinapyl alcohol <=> Syringyl lignin (R03919, EC 1.11.1.7). Catalysed by peroxiredoxin 6: Prx6a.
2,3-Bisphospho-D-glycerate <=> 2-Phospho-D-glycerate. 2,3-Bisphospho-D-glycerate + H2O <=> 2-Phospho-D-glycerate + Orthophosphate (R09532, EC 3.1.3.80). Catalysed by multiple inositol-polyphosphate phosphatase / 2,3-bisphosphoglycerate 3-phosphatase: Mipp1 (128723581).
D-Ribulose 5-phosphate <=> D-Ribulose. ATP + D-Ribulose <=> ADP + D-Ribulose 5-phosphate (R01526, EC 2.7.1.47). Catalysed by D-ribulokinase: 128722721.
GMP <=> GDP. GDP + H2O <=> GMP + Orthophosphate (R00328, EC 3.6.1.6). Catalysed by ectonucleoside triphosphate diphosphohydrolase 5/6: NTPase (128727374).
GDP <=> GTP. GTP + Pyruvate <=> GDP + Phosphoenolpyruvate (R00430, EC 2.7.1.40). Catalysed by pyruvate kinase: 128721390.
GTP <=> 3',5'-Cyclic GMP. GTP <=> 3',5'-Cyclic GMP + Diphosphate (R00434, EC 4.6.1.1, 4.6.1.2). Catalysed by guanylate cyclase, other: 128731743; adenylate cyclase 3: Ac3 (128723591); adenylate cyclase 8: Adcy8 (128722014); adenylate cyclase 9: Ac13E (128728772); guanylate cyclase soluble subunit alpha: Gycalpha99B (128728245); guanylate cyclase soluble subunit beta: Gycbeta100B (128729267); atrial natriuretic peptide receptor 1: 128722609.
3',5'-Cyclic GMP <=> GMP. 3',5'-Cyclic GMP + H2O <=> GMP (R01234, EC 3.1.4.17). Catalysed by retinal rod rhodopsin-sensitive cGMP 3',5'-cyclic phosphodiesterase subunit delta: PrBP (128720277); cGMP-dependent 3',5'-cyclic phosphodiesterase: 128722935.
dGTP <=> dGMP. dGTP + H2O <=> dGMP + Diphosphate (R01855, EC 3.6.1.-). Catalysed by XTP/dITP diphosphohydrolase: 128724125.
Deoxyguanosine <=> dGMP. dGMP + H2O <=> Deoxyguanosine + Orthophosphate (R01968, EC 3.1.3.89). Catalysed by 5'-deoxynucleotidase: 128725188.
Dihydrofolate <=> Folate. Dihydrofolate + NAD+ <=> Folate + NADH + H+ (R02235, EC 1.5.1.3). Catalysed by dihydrofolate reductase: Dhfr.
Folate <=> Tetrahydrofolate. Tetrahydrofolate + 2 NAD+ <=> Folate + 2 NADH + 2 H+ (R00937, EC 1.5.1.3). Catalysed by dihydrofolate reductase: Dhfr.
Tetrahydrofolate <=> 10-Formyltetrahydrofolate. 10-Formyltetrahydrofolate + NADP+ + H2O <=> Tetrahydrofolate + CO2 + NADPH + H+ (R00941, EC 1.5.1.6). Catalysed by formyltetrahydrofolate dehydrogenase: 128726220.
Folinic acid <=> 5,10-Methenyltetrahydrofolate. ATP + Folinic acid + H+ <=> ADP + Orthophosphate + 5,10-Methenyltetrahydrofolate (R02301, EC 6.3.3.2). Catalysed by 5-formyltetrahydrofolate cyclo-ligase: Mthfs (128725767).
Tetrahydrofolate <=> 5,10-Methenyltetrahydrofolate. 5'-Phosphoribosylglycinamide + 5,10-Methenyltetrahydrofolate + H2O <=> 5'-Phosphoribosyl-N-formylglycinamide + Tetrahydrofolate (R04326, EC 2.1.2.2). Catalysed by phosphoribosylamine--glycine ligase / phosphoribosylglycinamide formyltransferase / phosphoribosylformylglycinamidine cyclo-ligase: Gart.
Folate <=> Tetrahydrofolate. Tetrahydrofolate + 2 NADP+ <=> Folate + 2 NADPH + 2 H+ (R00940, EC 1.5.1.3). Catalysed by dihydrofolate reductase: Dhfr.
Dihydrofolate <=> Folate. Dihydrofolate + NADP+ <=> Folate + NADPH + H+ (R02236, EC 1.5.1.3). Catalysed by dihydrofolate reductase: Dhfr.
Methanethiol <=> Hydrogen sulfide. Methanethiol + Oxygen + H2O <=> Hydrogen sulfide + Formaldehyde + Hydrogen peroxide (R01851, EC 1.8.3.4). Catalysed by methanethiol oxidase: 128730137.
AMP <=> Adenosine. ATP + Adenosine <=> ADP + AMP (R00185, EC 2.7.1.20). Catalysed by adenosine kinase: Adk2 (128731083).
AMP <=> Adenine. AMP + Diphosphate <=> Adenine + 5-Phospho-alpha-D-ribose 1-diphosphate (R00190, EC 2.4.2.7). Catalysed by adenine phosphoribosyltransferase: Aprt (128725858).
P1,P4-Bis(5'-adenosyl)tetraphosphate <=> ATP. P1,P4-Bis(5'-adenosyl)tetraphosphate + H2O <=> ATP + AMP (R00184, EC 3.6.1.17). Catalysed by bis(5'-nucleosidyl)-tetraphosphatase: Apf (128725218).
ATP <=> 3',5'-Cyclic AMP. ATP <=> 3',5'-Cyclic AMP + Diphosphate (R00089, EC 4.6.1.1). Catalysed by adenylate cyclase 3: Ac3; adenylate cyclase 8: Adcy8; adenylate cyclase 9: Ac13E.
3',5'-Cyclic AMP <=> AMP. 3',5'-Cyclic AMP + H2O <=> AMP (R00191, EC 3.1.4.17, 3.1.4.53). Catalysed by cGMP-dependent 3',5'-cyclic phosphodiesterase: 128722935; high affinity cAMP-specific and IBMX-insensitive 3',5'-cyclic phosphodiesterase 8: Pde8 (128727170).
dATP <=> dADP. dATP + Pyruvate <=> dADP + Phosphoenolpyruvate (R01138, EC 2.7.1.40). Catalysed by pyruvate kinase: 128721390.
dADP <=> dAMP. ATP + dAMP <=> ADP + dADP (R01547, EC 2.7.4.3). Catalysed by adenylate kinase: Ak6.
dAMP <=> Deoxyadenosine. dAMP + H2O <=> Deoxyadenosine + Orthophosphate (R02088, EC 3.1.3.89). Catalysed by 5'-deoxynucleotidase: 128725188.
Hydrogen sulfide <=> S-Sulfanylglutathione. Hydrogen sulfide + Glutathione + Quinone <=> S-Sulfanylglutathione + Hydroquinone (R11929, EC 1.8.5.8). Catalysed by eukaryotic sulfide quinone oxidoreductase: Sqor (128732019).
1-(5'-Phosphoribosyl)-5-amino-4-imidazolecarboxamide <=> 5-Amino-4-imidazolecarboxyamide. 1-(5'-Phosphoribosyl)-5-amino-4-imidazolecarboxamide + Diphosphate <=> 5-Amino-4-imidazolecarboxyamide + 5-Phospho-alpha-D-ribose 1-diphosphate (R04378, EC 2.4.2.7). Catalysed by adenine phosphoribosyltransferase: Aprt.
3-Methyl-2-oxobutanoic acid <=> [Dihydrolipoyllysine-residue (2-methylpropanoyl)transferase] S-(2-methylpropanoyl)dihydrolipoyllysine. 3-Methyl-2-oxobutanoic acid + Enzyme N6-(lipoyl)lysine <=> [Dihydrolipoyllysine-residue (2-methylpropanoyl)transferase] S-(2-methylpropanoyl)dihydrolipoyllysine + CO2 (R01701, EC 1.2.4.4). Catalysed by 2-oxoisovalerate dehydrogenase E1 component subunit alpha: BckdhA; 2-oxoisovalerate dehydrogenase E1 component subunit beta: BckdhB.
2-Oxobutanoate <=> 2-(alpha-Hydroxypropyl)thiamine diphosphate. 2-Oxobutanoate + Thiamin diphosphate <=> 2-(alpha-Hydroxypropyl)thiamine diphosphate + CO2 (R10996, EC 1.2.4.4). Catalysed by 2-oxoisovalerate dehydrogenase E1 component subunit alpha: BckdhA; 2-oxoisovalerate dehydrogenase E1 component subunit beta: BckdhB.
2-(alpha-Hydroxypropyl)thiamine diphosphate <=> Enzyme N6-(S-propyldihydrolipoyl)lysine. 2-(alpha-Hydroxypropyl)thiamine diphosphate + Enzyme N6-(lipoyl)lysine <=> Enzyme N6-(S-propyldihydrolipoyl)lysine + Thiamin diphosphate (R10997, EC 1.2.4.4). Catalysed by 2-oxoisovalerate dehydrogenase E1 component subunit alpha: BckdhA; 2-oxoisovalerate dehydrogenase E1 component subunit beta: BckdhB.
(S)-3-Methyl-2-oxopentanoic acid <=> [Dihydrolipoyllysine-residue (2-methylpropanoyl)transferase] S-(2-methylbutanoyl)dihydrolipoyllysine. (S)-3-Methyl-2-oxopentanoic acid + Enzyme N6-(lipoyl)lysine <=> [Dihydrolipoyllysine-residue (2-methylpropanoyl)transferase] S-(2-methylbutanoyl)dihydrolipoyllysine + CO2 (R04225, EC 1.2.4.4). Catalysed by 2-oxoisovalerate dehydrogenase E1 component subunit alpha: BckdhA; 2-oxoisovalerate dehydrogenase E1 component subunit beta: BckdhB.
D-Fructose <=> D-Fructose 6-phosphate. ATP + D-Fructose <=> ADP + D-Fructose 6-phosphate (R00760, EC 2.7.1.1). Catalysed by hexokinase: Hex-A.
D-Fructose 1-phosphate <=> Glycerone phosphate. D-Fructose 1-phosphate <=> Glycerone phosphate + D-Glyceraldehyde (R02568, EC 4.1.2.13). Catalysed by fructose-bisphosphate aldolase, class I: Ald1.
alpha-D-Glucose <=> beta-D-Glucose (R01602, EC 5.1.3.3). Catalysed by aldose 1-epimerase: 128721299.
beta-D-Glucose <=> beta-D-Glucose 6-phosphate. ATP + beta-D-Glucose <=> ADP + beta-D-Glucose 6-phosphate (R01600, EC 2.7.1.1). Catalysed by hexokinase: Hex-A.
beta-D-Glucose <=> beta-D-Glucose 6-phosphate. beta-D-Glucose + ADP <=> beta-D-Glucose 6-phosphate + AMP (R09086, EC 2.7.1.147). Catalysed by ADP-dependent glucokinase: 128726413.
alpha-D-Glucose 6-phosphate <=> alpha-D-Glucose. alpha-D-Glucose 6-phosphate + H2O <=> alpha-D-Glucose + Orthophosphate (R01788, EC 3.1.3.9). Catalysed by glucose-6-phosphatase: G6P (128726069).
Cytidine <=> Uridine. Cytidine + H2O <=> Uridine + Ammonia (R01878, EC 3.5.4.5). Catalysed by cytidine deaminase: 128722812.
CDP <=> CMP. ATP + CMP <=> ADP + CDP (R00512, EC 2.7.4.14). Catalysed by UMP-CMP kinase: Dak1.
L-Serine <=> L-Cysteine. L-Serine + Hydrogen sulfide <=> L-Cysteine + H2O (R00891, EC 4.2.1.22). Catalysed by cystathionine beta-synthase: 128728753.
L-Serine <=> 5,10-Methylenetetrahydromethanopterin. L-Serine + 5,6,7,8-Tetrahydromethanopterin <=> 5,10-Methylenetetrahydromethanopterin + Glycine + H2O (R09099, EC 2.1.2.1). Catalysed by glycine hydroxymethyltransferase: Shmt.
Uroporphyrinogen I <=> Coproporphyrinogen I. Uroporphyrinogen I <=> Coproporphyrinogen I + 4 CO2 (R04972, EC 4.1.1.37). Catalysed by uroporphyrinogen decarboxylase: Urod.
L-Proline <=> Hydroxyproline. L-Proline + 2-Oxoglutarate + Oxygen <=> Hydroxyproline + Succinate + CO2 (R01252, EC 1.14.11.2). Catalysed by prolyl 4-hydroxylase: 128728353.
Hydroxyproline <=> L-1-Pyrroline-3-hydroxy-5-carboxylate. Hydroxyproline + NAD+ <=> L-1-Pyrroline-3-hydroxy-5-carboxylate + NADH + H+ (R03291, EC 1.5.1.2). Catalysed by pyrroline-5-carboxylate reductase: P5cr-2.
Hydroxyproline <=> L-1-Pyrroline-3-hydroxy-5-carboxylate. Hydroxyproline + NADP+ <=> L-1-Pyrroline-3-hydroxy-5-carboxylate + NADPH + H+ (R03293, EC 1.5.1.2). Catalysed by pyrroline-5-carboxylate reductase: P5cr-2.
alpha-D-Ribose 1-phosphate <=> D-Ribose 5-phosphate (R01057, EC 5.4.2.2). Catalysed by phosphoglucomutase: Pgm1.
1-Phosphatidyl-D-myo-inositol <=> Inositol 1-phosphate. 1-Phosphatidyl-D-myo-inositol + H2O <=> Inositol 1-phosphate + 1,2-Diacyl-sn-glycerol (R03332, EC 3.1.4.11). Catalysed by phosphatidylinositol phospholipase C, gamma-1: sl; phosphatidylinositol phospholipase C, epsilon: 128720816.
Inositol 1-phosphate <=> myo-Inositol. Inositol 1-phosphate + H2O <=> myo-Inositol + Orthophosphate (R01185, EC 3.1.3.25). Catalysed by myo-inositol-1(or 4)-monophosphatase: 128725634.
myo-Inositol + CDP-diacylglycerol <=> 1-Phosphatidyl-D-myo-inositol. CDP-diacylglycerol + myo-Inositol <=> CMP + 1-Phosphatidyl-D-myo-inositol (R01802, EC 2.7.8.11). Catalysed by CDP-diacylglycerol--inositol 3-phosphatidyltransferase: Pis (128730537).
1-Phosphatidyl-D-myo-inositol <=> 1-Phosphatidyl-1D-myo-inositol 3-phosphate. ATP + 1-Phosphatidyl-D-myo-inositol <=> ADP + 1-Phosphatidyl-1D-myo-inositol 3-phosphate (R03362, EC 2.7.1.137, 2.7.1.154). Catalysed by phosphatidylinositol 3-kinase: Pi3K59F (128723167); phosphatidylinositol-4-phosphate 3-kinase: Pi3K68D (128730466).
1-Phosphatidyl-D-myo-inositol <=> 1-Phosphatidyl-1D-myo-inositol 4-phosphate. 1-Phosphatidyl-1D-myo-inositol 4-phosphate + H2O <=> 1-Phosphatidyl-D-myo-inositol + Orthophosphate (R11680, EC 3.1.3.-). Catalysed by phosphatidylinositol 4-phosphatase: Sac1 (128728746); phosphatidylinositol 4-phosphatase: sp3 (128729300).
1-Phosphatidyl-1D-myo-inositol 4-phosphate <=> 1-Phosphatidyl-D-myo-inositol 4,5-bisphosphate. 1-Phosphatidyl-D-myo-inositol 4,5-bisphosphate + H2O <=> 1-Phosphatidyl-1D-myo-inositol 4-phosphate + Orthophosphate (R04404, EC 3.1.3.36). Catalysed by inositol polyphosphate 5-phosphatase INPP5B/F: Ocrl (128730503); inositol polyphosphate 5-phosphatase INPP5E: INPP5E (128726396); synaptojanin: Synj (128730582).
1-Phosphatidyl-1D-myo-inositol 4-phosphate <=> 1-Phosphatidyl-1D-myo-inositol 3,4-bisphosphate. ATP + 1-Phosphatidyl-1D-myo-inositol 4-phosphate <=> ADP + 1-Phosphatidyl-1D-myo-inositol 3,4-bisphosphate (R05795, EC 2.7.1.154). Catalysed by phosphatidylinositol-4-phosphate 3-kinase: Pi3K68D.
(GlcN)1 (Ino(acyl)-P)1 (Man)3 (EtN)1 (P)1 <=> (GlcN)1 (Ino(acyl)-P)1 (Man)4 (EtN)1 (P)1. Dolichyl phosphate D-mannose + G00149 <=> Dolichyl phosphate + G00140 (R07129, EC 2.4.1.-). Catalysed by GPI mannosyltransferase 4: PIG-Z (128720565).
(GlcN)1 (Ino(acyl)-P)1 (Man)4 (EtN)1 (P)1 <=> (GlcN)1 (Ino(acyl)-P)1 (Man)4 (EtN)2 (P)2. Phosphatidylethanolamine + G00140 <=> 1,2-Diacyl-sn-glycerol + G00141 (R05923, EC 2.7.-.-). Catalysed by GPI ethanolamine phosphate transferase 2/3 subunit F: PIG-F.
(GlcN)1 (Ino(acyl)-P)1 (Man)4 (EtN)2 (P)2 <=> (GlcN)1 (Ino(acyl)-P)1 (Man)4 (EtN)3 (P)3. Phosphatidylethanolamine + G00141 <=> 1,2-Diacyl-sn-glycerol + G00151 (R05924, EC 2.7.-.-). Catalysed by GPI ethanolamine phosphate transferase 2/3 subunit F: PIG-F.
L-Homocysteine <=> L-Methionine. S-Methyl-L-methionine + L-Homocysteine <=> 2 L-Methionine (R11063, EC 2.1.1.10). Catalysed by homocysteine S-methyltransferase: 128725317.
alpha,alpha-Trehalose <=> D-Glucose. alpha,alpha-Trehalose + H2O <=> 2 D-Glucose (R00010, EC 3.2.1.28). Catalysed by alpha,alpha-trehalase: 128731452.
UDP-glucose <=> alpha,alpha'-Trehalose 6-phosphate. UDP-glucose + alpha-D-Glucose 6-phosphate <=> UDP + alpha,alpha'-Trehalose 6-phosphate (R02737, EC 2.4.1.15). Catalysed by trehalose 6-phosphate synthase/phosphatase: Tps1 (128725538).
alpha,alpha'-Trehalose 6-phosphate <=> alpha,alpha-Trehalose. alpha,alpha'-Trehalose 6-phosphate + H2O <=> alpha,alpha-Trehalose + Orthophosphate (R02778, EC 3.1.3.12). Catalysed by trehalose 6-phosphate synthase/phosphatase: Tps1.
D-Glucuronolactone <=> D-Glucarate. D-Glucuronolactone + NAD+ + 2 H2O <=> D-Glucarate + NADH + H+ (R02957, EC 1.2.1.3). Catalysed by aldehyde dehydrogenase (NAD+): Aldh; aldehyde dehydrogenase family 7 member A1: Aldh7A1.
L-Arabitol <=> L-Arabinose. L-Arabitol + NAD+ <=> L-Arabinose + NADH + H+ (R01758, EC 1.1.1.21). Catalysed by aldehyde reductase: 128720870, 128731611.
L-Arabitol <=> L-Arabinose. L-Arabitol + NADP+ <=> L-Arabinose + NADPH + H+ (R01759, EC 1.1.1.21). Catalysed by aldehyde reductase: 128720870, 128731611.
(GlcNAc)3 (Man)3 (Asn)1 <=> (GlcNAc)3 (LFuc)1 (Man)3 (Asn)1. GDP-L-fucose + G00014 <=> GDP + G10770 (R09319, EC 2.4.1.68). Catalysed by glycoprotein 6-alpha-L-fucosyltransferase: FucT6.
(Gal)1 (GlcNAc)3 (LFuc)1 (Man)3 (Asn)1 <=> (Gal)1 (GlcNAc)2 (LFuc)1 (Man)3 (Asn)1. G13057 + H2O <=> N-Acetyl-D-glucosamine + G13058 (R09323, EC 3.2.1.52). Catalysed by hexosaminidase: 128731466.
(GlcNAc)3 (LFuc)1 (Man)3 (Asn)1 <=> (GlcNAc)3 (LFuc)2 (Man)3. GDP-L-fucose + G10770 <=> GDP + G05477 (R11318, EC 2.4.1.214). Catalysed by glycoprotein 3-alpha-L-fucosyltransferase: FucTA (128730382).
(GlcNAc)4 (Man)3 (Xyl)1 (Asn)1 <=> (GlcNAc)4 (LFuc)1 (Man)3 (Xyl)1 (Asn)1. GDP-L-fucose + G00179 <=> GDP + G13056 (R09318, EC 2.4.1.214). Catalysed by glycoprotein 3-alpha-L-fucosyltransferase: FucTA.
Indole-3-acetaldehyde <=> Indole-3-acetate. Indole-3-acetaldehyde + NAD+ + H2O <=> Indole-3-acetate + NADH + H+ (R02678, EC 1.2.1.3). Catalysed by aldehyde dehydrogenase (NAD+): Aldh; aldehyde dehydrogenase family 7 member A1: Aldh7A1.
L-Kynurenine <=> 4-(2-Aminophenyl)-2,4-dioxobutanoate. L-Kynurenine + 2-Oxoglutarate <=> 4-(2-Aminophenyl)-2,4-dioxobutanoate + L-Glutamate (R01956, EC 2.6.1.7). Catalysed by kynurenine---oxoglutarate transaminase / cysteine-S-conjugate beta-lyase / glutamine---phenylpyruvate transaminase: Kyat.
3-Hydroxyanthranilate <=> Cinnavalininate. 2 3-Hydroxyanthranilate + 4 Oxygen <=> Cinnavalininate + 2 Superoxide + 2 Hydrogen peroxide + 2 H+ (R02670, EC 1.11.1.6). Catalysed by catalase: 128725533.
Nicotinate D-ribonucleotide <=> Nicotinate. Nicotinate D-ribonucleotide + Diphosphate + ADP + Orthophosphate <=> Nicotinate + 5-Phospho-alpha-D-ribose 1-diphosphate + ATP + H2O + H+ (R01724, EC 6.3.4.21). Catalysed by nicotinate phosphoribosyltransferase: Naprt (128723522).
NAD+ <=> NADP+. ATP + NAD+ <=> ADP + NADP+ (R00104, EC 2.7.1.23). Catalysed by NAD+ kinase: Nadk2 (128722914).
NAD+ <=> NADP+. NADPH + NAD+ + H+ <=> NADP+ + NADH + H+ (R13176, EC 7.1.1.1). Catalysed by proton-translocating NAD(P)+ transhydrogenase: 128727838.
dGDP <=> dGTP. dGTP + Pyruvate <=> dGDP + Phosphoenolpyruvate (R01858, EC 2.7.1.40). Catalysed by pyruvate kinase: 128721390.
dCDP <=> dCMP. ATP + dCMP <=> ADP + dCDP (R01665, EC 2.7.4.14). Catalysed by UMP-CMP kinase: Dak1.
Links Enzyme N6-(lipoyl)lysine + 4-Methyl-2-oxopentanoate and [Dihydrolipoyllysine-residue (2-methylpropanoyl)transferase] S-(3-methylbutanoyl)dihydrolipoyllysine. 4-Methyl-2-oxopentanoate + Enzyme N6-(lipoyl)lysine <=> [Dihydrolipoyllysine-residue (2-methylpropanoyl)transferase] S-(3-methylbutanoyl)dihydrolipoyllysine + CO2 (R01702, EC 1.2.4.4). Catalysed by 2-oxoisovalerate dehydrogenase E1 component subunit alpha: BckdhA; 2-oxoisovalerate dehydrogenase E1 component subunit beta: BckdhB.
L-Arginine <=> N(omega)-Hydroxyarginine. L-Arginine + Oxygen + NADPH + H+ <=> N(omega)-Hydroxyarginine + NADP+ + H2O (R00558, EC 1.14.13.39). Catalysed by nitric-oxide synthase, brain: Nos (128725918).
N(omega)-Hydroxyarginine <=> Nitric oxide. NADPH + 2 N(omega)-Hydroxyarginine + 2 Oxygen + H+ <=> NADP+ + 2 Nitric oxide + 2 L-Citrulline + 2 H2O (R00111, EC 1.14.13.39). Catalysed by nitric-oxide synthase, brain: Nos.
4-Aminobutanoate <=> Homocarnosine. Homocarnosine + H2O <=> 4-Aminobutanoate + L-Histidine (R01992, EC 3.4.13.18). Catalysed by cytosolic nonspecific dipeptidase: Cndp2.
L-Citrulline <=> L-Arginine. 2 L-Arginine + 4 Oxygen + 3 NADPH + 3 H+ <=> 2 Nitric oxide + 2 L-Citrulline + 3 NADP+ + 4 H2O (R00557, EC 1.14.13.39). Catalysed by nitric-oxide synthase, brain: Nos.
Pyridoxal phosphate <=> Pyridoxamine phosphate. Pyridoxamine phosphate + H2O + Oxygen <=> Pyridoxal phosphate + Ammonia + Hydrogen peroxide (R00277, EC 1.4.3.5). Catalysed by pyridoxamine 5'-phosphate oxidase: 128721589.
Pyridoxamine phosphate <=> Pyridoxamine. ATP + Pyridoxamine <=> ADP + Pyridoxamine phosphate (R02493, EC 2.7.1.35). Catalysed by pyridoxine kinase: 128723344.
Pyridoxamine phosphate <=> Pyridoxamine. Pyridoxamine + Orthophosphate <=> Pyridoxamine phosphate + H2O (R02494, EC 3.1.3.74). Catalysed by pyridoxal phosphate phosphatase PHOSPHO2: 128732200.
D-Gluconic acid <=> D-Glucono-1,5-lactone. D-Glucono-1,5-lactone + H2O <=> D-Gluconic acid (R01519, EC 3.1.1.17). Catalysed by gluconolactonase: 128721177.
Androstenedione <=> 5alpha-Androstane-3,17-dione. 5alpha-Androstane-3,17-dione + NADP+ <=> Androstenedione + NADPH + H+ (R10242, EC 1.3.1.22). Catalysed by 3-oxo-5-alpha-steroid 4-dehydrogenase 3 / polyprenol reductase: 128726250.
Estrone <=> Estradiol-17beta. Estradiol-17beta + NAD+ <=> Estrone + NADH + H+ (R02352, EC 1.1.1.62). Catalysed by 17beta-estradiol 17-dehydrogenase / very-long-chain 3-oxoacyl-CoA reductase: spidey (128731782); 17beta-estradiol 17-dehydrogenase / 3alpha(17beta)-hydroxysteroid dehydrogenase (NAD+) / 3-oxoacyl-[acyl-carrier protein] reductase alpha subunit: 128721653.
Estriol <=> 16alpha-Hydroxyestrone. Estriol + NAD+ <=> 16alpha-Hydroxyestrone + NADH + H+ (R04681, EC 1.1.1.62). Catalysed by 17beta-estradiol 17-dehydrogenase / very-long-chain 3-oxoacyl-CoA reductase: spidey; 17beta-estradiol 17-dehydrogenase / 3alpha(17beta)-hydroxysteroid dehydrogenase (NAD+) / 3-oxoacyl-[acyl-carrier protein] reductase alpha subunit: 128721653.
Estriol <=> 16alpha-Hydroxyestrone. Estriol + NADP+ <=> 16alpha-Hydroxyestrone + NADPH + H+ (R04682, EC 1.1.1.62). Catalysed by 17beta-estradiol 17-dehydrogenase / very-long-chain 3-oxoacyl-CoA reductase: spidey; 17beta-estradiol 17-dehydrogenase / 3alpha(17beta)-hydroxysteroid dehydrogenase (NAD+) / 3-oxoacyl-[acyl-carrier protein] reductase alpha subunit: 128721653.
Estrone <=> Estradiol-17beta. Estradiol-17beta + NADP+ <=> Estrone + NADPH + H+ (R02353, EC 1.1.1.62). Catalysed by 17beta-estradiol 17-dehydrogenase / very-long-chain 3-oxoacyl-CoA reductase: spidey; 17beta-estradiol 17-dehydrogenase / 3alpha(17beta)-hydroxysteroid dehydrogenase (NAD+) / 3-oxoacyl-[acyl-carrier protein] reductase alpha subunit: 128721653.
Thymidine <=> dTMP. dTMP + H2O <=> Thymidine + Orthophosphate (R01569, EC 3.1.3.89). Catalysed by 5'-deoxynucleotidase: 128725188.
Starch <=> Dextrin. Starch <=> Dextrin + Maltose (R02112, EC 3.2.1.1). Catalysed by alpha-amylase: 128730208, 128730716.
Maltodextrin <=> Maltose. Maltodextrin + H2O <=> Maltose (R11262, EC 3.2.1.1). Catalysed by alpha-amylase: 128730208, 128730716.
S-Adenosyl-L-homocysteine <=> S-Adenosyl-L-methionine. S-Adenosyl-L-methionine + Glycine <=> S-Adenosyl-L-homocysteine + Sarcosine (R00367, EC 2.1.1.20). Catalysed by glycine N-methyltransferase: 128730867.
6-Pyruvoyltetrahydropterin <=> 6-Lactoyl-5,6,7,8-tetrahydropterin. 6-Lactoyl-5,6,7,8-tetrahydropterin + NADP+ <=> 6-Pyruvoyltetrahydropterin + NADPH + H+ (R04285, EC 1.1.1.21). Catalysed by aldehyde reductase: 128720870, 128731611.
6-Lactoyl-5,6,7,8-tetrahydropterin <=> Tetrahydrobiopterin. Tetrahydrobiopterin + NADP+ <=> 6-Lactoyl-5,6,7,8-tetrahydropterin + NADPH + H+ (R01813, EC 1.1.1.153). Catalysed by sepiapterin reductase: 128725473.
Tetrahydrobiopterin <=> Dihydrobiopterin. Dihydrobiopterin + NADH + H+ <=> Tetrahydrobiopterin + NAD+ (R01793, EC 1.5.1.34). Catalysed by dihydropteridine reductase: Dhpr (128731140).
7,8-Dihydrobiopterin <=> Sepiapterin. 7,8-Dihydrobiopterin + NADP+ <=> Sepiapterin + NADPH + H+ (R02975, EC 1.1.1.153). Catalysed by sepiapterin reductase: 128725473.
Tetrahydrobiopterin <=> Dihydrobiopterin. Dihydrobiopterin + NADPH + H+ <=> Tetrahydrobiopterin + NADP+ (R01794, EC 1.5.1.34). Catalysed by dihydropteridine reductase: Dhpr.
Tetrahydrobiopterin <=> 4a-Hydroxytetrahydrobiopterin. L-Tyrosine + Tetrahydrobiopterin + Oxygen <=> 3,4-Dihydroxy-L-phenylalanine + 4a-Hydroxytetrahydrobiopterin (R07212, EC 1.14.16.2). Catalysed by tyrosine 3-monooxygenase: ple.
Tetrahydrobiopterin <=> 4a-Hydroxytetrahydrobiopterin. L-Tryptophan + Tetrahydrobiopterin + Oxygen <=> 5-Hydroxy-L-tryptophan + 4a-Hydroxytetrahydrobiopterin (R07213, EC 1.14.16.4). Catalysed by tryptophan 5-monooxygenase: Trhn.
Tetrahydrobiopterin <=> 6-(1'-Hydroxy-2'-oxopropyl)-tetrahydropterin. Tetrahydrobiopterin + NADP+ <=> 6-(1'-Hydroxy-2'-oxopropyl)-tetrahydropterin + NADPH + H+ (R11764, EC 1.1.1.21). Catalysed by aldehyde reductase: 128720870, 128731611.
6-(1'-Hydroxy-2'-oxopropyl)-tetrahydropterin <=> 6-Pyruvoyltetrahydropterin. 6-(1'-Hydroxy-2'-oxopropyl)-tetrahydropterin + NADP+ <=> 6-Pyruvoyltetrahydropterin + NADPH + H+ (R11763, EC 1.1.1.153). Catalysed by sepiapterin reductase: 128725473.
Tetrahydrobiopterin <=> 7,8-Dihydrobiopterin. Tetrahydrobiopterin + NADP+ <=> 7,8-Dihydrobiopterin + NADPH + H+ (R11765, EC 1.5.1.3). Catalysed by dihydrofolate reductase: Dhfr.
Very-long-chain acyl-CoA <=> Very-long-chain trans-2,3-dehydroacyl-CoA. Very-long-chain acyl-CoA + NADP+ <=> Very-long-chain trans-2,3-dehydroacyl-CoA + NADPH + H+ (R10828, EC 1.3.1.93). Catalysed by very-long-chain enoyl-CoA reductase: Sc2 (128730696).
Sphinganine <=> Sphinganine 1-phosphate. ATP + Sphinganine <=> ADP + Sphinganine 1-phosphate (R02976, EC 2.7.1.91). Catalysed by sphingosine kinase: 128724651.
Sphinganine 1-phosphate <=> Ethanolamine phosphate. Sphinganine 1-phosphate <=> Ethanolamine phosphate + Hexadecanal (R02464, EC 4.1.2.27). Catalysed by sphinganine-1-phosphate aldolase: Sply.
Ethanolamine phosphate <=> Acetaldehyde. Ethanolamine phosphate + H2O <=> Acetaldehyde + Ammonia + Orthophosphate (R00748, EC 4.2.3.2). Catalysed by ethanolamine-phosphate phospho-lyase: 128728667.
Sphinganine <=> Sphinganine 1-phosphate. Sphinganine 1-phosphate + H2O <=> Sphinganine + Orthophosphate (R06520, EC 3.1.3.4, 3.1.3.-). Catalysed by sphingosine-1-phosphate phosphatase 1: 128725380.
N-Acylsphingosine <=> Ceramide 1-phosphate. ATP + N-Acylsphingosine <=> ADP + Ceramide 1-phosphate (R01495, EC 2.7.1.138). Catalysed by ceramide kinase: 128732108.
N-Acylsphingosine <=> Sphingosine. Acyl-CoA + Sphingosine <=> CoA + N-Acylsphingosine (R01496, EC 2.3.1.291). Catalysed by sphingoid base N-palmitoyltransferase: 128722042.
Sphingosine <=> Sphingosine 1-phosphate. Sphingosine 1-phosphate + H2O <=> Sphingosine + Orthophosphate (R06521, EC 3.1.3.4, 3.1.3.-). Catalysed by sphingosine-1-phosphate phosphatase 1: 128725380.
N-Acylsphingosine <=> Glucosylceramide. Glucosylceramide + H2O <=> D-Glucose + N-Acylsphingosine (R01498, EC 3.2.1.45). Catalysed by non-lysosomal glucosylceramidase: 128722584.
N-Acylsphingosine <=> Sphingomyelin. Sphingomyelin + H2O <=> N-Acylsphingosine + Choline phosphate (R02541, EC 3.1.4.12). Catalysed by sphingomyelin phosphodiesterase: 128723307; sphingomyelin phosphodiesterase 2: nSMase (128727416).
N-Acylsphingosine <=> Ceramide 1-phosphate. Ceramide 1-phosphate + H2O <=> N-Acylsphingosine + Orthophosphate (R06522, EC 3.1.3.4, 3.1.3.-). Catalysed by sphingosine-1-phosphate phosphatase 1: 128725380.
N-Acylsphingosine <=> Sphingomyelin. N-Acylsphingosine + Phosphatidylcholine <=> Sphingomyelin + 1,2-Diacyl-sn-glycerol (R08969, EC 2.7.8.27). Catalysed by sphingomyelin synthase / ceramide phosphoethanolamine synthase / phosphatidylethanolamine phospholipase C: 128723201.
S-(Hydroxymethyl)glutathione <=> S-Formylglutathione. S-(Hydroxymethyl)glutathione + NAD+ <=> S-Formylglutathione + NADH + H+ (R06983, EC 1.1.1.284). Catalysed by S-(hydroxymethyl)glutathione dehydrogenase / alcohol dehydrogenase: Fdh.
S-Formylglutathione <=> Formate. S-Formylglutathione + H2O <=> Formate + Glutathione (R00527, EC 3.1.2.12). Catalysed by S-formylglutathione hydrolase: 128730704.
(GlcNAc)2 (Man)5 (Asn)1 <=> (GlcNAc)3 (Man)5 (Asn)1. UDP-N-acetyl-D-glucosamine + G00012 <=> UDP + G00013 (R05983, EC 2.4.1.101). Catalysed by alpha-1,3-mannosyl-glycoprotein beta-1,2-N-acetylglucosaminyltransferase: 128725606.
(GalNAc)2 (GlcA)1 (S)2 <=> DWA-2. G12336 + H2O <=> DWA-2 + N-Acetylgalactosamine 4-sulfate (R07825, EC 3.2.1.35). Catalysed by hyaluronoglucosaminidase: 128721874.
gamma-L-Glutamyl-L-cysteine <=> 5-Oxoproline + L-Cysteine (R02743, EC 4.3.2.9). Catalysed by gamma-glutamylcyclotransferase: 128725351.
5-Oxoproline <=> L-Glutamate. ATP + 5-Oxoproline + 2 H2O <=> ADP + Orthophosphate + L-Glutamate (R00251, EC 3.5.2.9). Catalysed by 5-oxoprolinase (ATP-hydrolysing): 128732148.
Propanoate <=> Propanoyl-CoA. ATP + Propanoate + CoA <=> AMP + Diphosphate + Propanoyl-CoA (R00925, EC 6.2.1.1, 6.2.1.17). Catalysed by acetyl-CoA synthetase: AcCoAS; propionyl-CoA synthetase: 128731579.
D-Tagatose 6-phosphate <=> D-Tagatose 1,6-bisphosphate. D-Tagatose 6-phosphate + ATP <=> D-Tagatose 1,6-bisphosphate + ADP (R03236, EC 2.7.1.11). Catalysed by 6-phosphofructokinase 1: Pfk.
D-Tagatose 6-phosphate <=> D-Tagatose 1,6-bisphosphate. CTP + D-Tagatose 6-phosphate <=> CDP + D-Tagatose 1,6-bisphosphate (R03237, EC 2.7.1.11). Catalysed by 6-phosphofructokinase 1: Pfk.
D-Tagatose 6-phosphate <=> D-Tagatose 1,6-bisphosphate. UTP + D-Tagatose 6-phosphate <=> UDP + D-Tagatose 1,6-bisphosphate (R03238, EC 2.7.1.11). Catalysed by 6-phosphofructokinase 1: Pfk.
D-Tagatose 6-phosphate <=> D-Tagatose 1,6-bisphosphate. ITP + D-Tagatose 6-phosphate <=> IDP + D-Tagatose 1,6-bisphosphate (R03239, EC 2.7.1.11). Catalysed by 6-phosphofructokinase 1: Pfk.
1D-myo-Inositol 1,4-bisphosphate <=> myo-Inositol 4-phosphate. 1D-myo-Inositol 1,4-bisphosphate + H2O <=> myo-Inositol 4-phosphate + Orthophosphate (R03393, EC 3.1.3.57). Catalysed by inositol polyphosphate 1-phosphatase: Ipp.
myo-Inositol 4-phosphate <=> myo-Inositol. myo-Inositol 4-phosphate + H2O <=> myo-Inositol + Orthophosphate (R01186, EC 3.1.3.25). Catalysed by myo-inositol-1(or 4)-monophosphatase: 128725634.
D-myo-Inositol 1,4,5-trisphosphate <=> 1D-myo-Inositol 1,3,4,5-tetrakisphosphate. 1D-myo-Inositol 1,3,4,5-tetrakisphosphate + H2O <=> D-myo-Inositol 1,4,5-trisphosphate + Orthophosphate (R03434, EC 3.1.3.62). Catalysed by multiple inositol-polyphosphate phosphatase / 2,3-bisphosphoglycerate 3-phosphatase: Mipp1.
D-myo-Inositol 1,4,5-trisphosphate <=> 1D-myo-Inositol 1,4,5,6-tetrakisphosphate. ATP + D-myo-Inositol 1,4,5-trisphosphate <=> ADP + 1D-myo-Inositol 1,4,5,6-tetrakisphosphate (R05800, EC 2.7.1.151). Catalysed by inositol-polyphosphate multikinase: 128721050.
1D-myo-Inositol 1,4,5,6-tetrakisphosphate <=> 1D-myo-Inositol 1,3,4,5,6-pentakisphosphate. ATP + 1D-myo-Inositol 1,4,5,6-tetrakisphosphate <=> ADP + 1D-myo-Inositol 1,3,4,5,6-pentakisphosphate (R05801, EC 2.7.1.151). Catalysed by inositol-polyphosphate multikinase: 128721050.
4-Aminobutyraldehyde <=> 4-Aminobutanoate. 4-Aminobutyraldehyde + NADP+ + H2O <=> 4-Aminobutanoate + NADPH + H+ (R01986, EC 1.2.1.3). Catalysed by aldehyde dehydrogenase (NAD+): Aldh; aldehyde dehydrogenase family 7 member A1: Aldh7A1.
4-Aminobutyraldehyde <=> 4-Aminobutanoate. 4-Aminobutyraldehyde + NAD+ + H2O <=> 4-Aminobutanoate + NADH + H+ (R02549, EC 1.2.1.3). Catalysed by aldehyde dehydrogenase (NAD+): Aldh; aldehyde dehydrogenase family 7 member A1: Aldh7A1.
Spermidine <=> Spermine. S-Adenosylmethioninamine + Spermidine <=> 5'-Methylthioadenosine + Spermine (R02869, EC 2.5.1.22). Catalysed by spermine synthase: Sms (128722998).

Name of this pathway: Metabolic pathways - Anopheles nili
KEGG pathway anil01100
